Isoquinoline alkaloid biosynthesis in Naumovozyma castellii (strain ATCC 76901 / CBS 4309 / NBRC 1992 / NRRL Y-12630)
Subsystem of Path2Models BMID000000142509, a genome-scale metabolic model of Naumovozyma castellii (strain ATCC 76901 / CBS 4309 / NBRC 1992 / NRRL Y-12630). It holds 2 reactions and 4 genes.
The model assigns no subsystems; reactions are grouped by the KEGG pathway of their KEGG reaction, so a group may be only a fragment of its pathway. Arrows are two-way because the pipeline did not curate directions.

1. L-tyrosine:2-oxoglutarate aminotransferase (MNXR32524_i), EC 2.6.1.1, 2.6.1.5, 2.6.1.57, 2.6.1.9
   2-oxoglutarate + L-tyrosine zwitterion ⇌ 3-(4-hydroxyphenyl)pyruvate + L-glutamate  (intracellular)
   Genes: NCAS_0E00670 or NCAS_0A04170 or NCAS_0A05730 or NCAS_0B06440

2. L-Tyrosine:oxygen oxidoreductase (deaminating) (MNXR14134_i), EC 1.4.3.2
   H(+) + H2O + dioxygen + L-tyrosine zwitterion ⇌ H(+) + NH4(+) + 3-(4-hydroxyphenyl)pyruvate + hydrogen peroxide  (intracellular)
   Genes: NCAS_0A04170 or NCAS_0A05730 or NCAS_0B06440 or NCAS_0E00670

Genes: NCAS_0E00670, NCAS_0A04170, NCAS_0A05730, NCAS_0B06440